Transport, Outer Membrane Porin in an organism or community that the file does not name (part 2 of 2)
Subsystem of SRR9219953.asm1 (Gibbons-Lab/2021_microbiome_course_data), a genome-scale metabolic model of an organism or community that the file does not name. It holds 286 reactions and 13 genes.
The model file names no subsystems; reactions are grouped by the subsystem or pathway that their identifiers have in BiGG, VMH, KEGG or MetaCyc, so a group may be only a fragment of its pathway.

reaction | equation | compartment | EC | gene rule | PMID
GLYALDtex: Glyceraldehyde transport via diffusion (extracellular to periplasm) | D-Glyceraldehyde [extracellular space] ⇌ D-Glyceraldehyde [periplasm] | several | - | k141_111_18 or k141_48_224 or k141_49_155 or k141_95_672 or k141_95_73 | -
GLYBtex: Glycine betaine transport via diffusion (extracellular to periplasm) | Glycine betaine [extracellular space] ⇌ Glycine betaine [periplasm] | several | - | k141_111_18 or k141_48_224 or k141_49_155 or k141_95_672 or k141_95_73 | -
GLYC2Ptex: Glycerol-2-phosphate transport via diffusion (extracellular to periplasm) | Glycerol 2-phosphate [extracellular space] ⇌ Glycerol 2-phosphate [periplasm] | several | - | k141_111_18 or k141_48_224 or k141_49_155 or k141_95_672 or k141_95_73 | -
GLYC3Ptex: Glycerol-3-phosphate transport via diffusion (extracellular to periplasm) | Glycerol 3-phosphate [extracellular space] ⇌ Glycerol 3-phosphate [periplasm] | several | - | k141_111_18 or k141_48_224 or k141_49_155 or k141_95_672 or k141_95_73 | -
GLYCAtex: D-glycerate transport via diffusion (extracellular to periplasm) | (R)-Glycerate [extracellular space] ⇌ (R)-Glycerate [periplasm] | several | - | k141_111_18 or k141_48_224 or k141_49_155 or k141_95_672 or k141_95_73 | -
GLYCLTtex: Glycolate transport via diffusion (extracellular to periplasm) | Glycolate [extracellular space] ⇌ Glycolate [periplasm] | several | - | k141_111_18 or k141_48_224 or k141_49_155 or k141_95_672 or k141_95_73 | -
GLYCtex: Glycerol transport via diffusion (extracellular to periplasm) | Glycerol [extracellular space] ⇌ Glycerol [periplasm] | several | - | k141_111_18 or k141_48_224 or k141_49_155 or k141_95_672 or k141_95_73 | -
GLYtex: Glycine transport via diffusion (extracellular to periplasm) | Glycine [extracellular space] ⇌ Glycine [periplasm] | several | - | k141_111_18 or k141_48_224 or k141_49_155 or k141_95_672 or k141_95_73 | -
GMPtex: GMP transport via diffusion (extracellular to periplasm) | GMP [extracellular space] ⇌ GMP [periplasm] | several | - | k141_111_18 or k141_48_224 or k141_49_155 or k141_95_672 or k141_95_73 | -
GSNtex: Guanosine transport via diffusion (extracellular to periplasm) | Guanosine [extracellular space] ⇌ Guanosine [periplasm] | several | - | k141_111_18 or k141_48_224 or k141_49_155 or k141_95_672 or k141_95_73 | -
GTHRDtex: Glutathione transport via diffusion (extracellular to periplasm) | Reduced glutathione [extracellular space] ⇌ Reduced glutathione [periplasm] | several | - | k141_111_18 or k141_48_224 or k141_49_155 or k141_95_672 or k141_95_73 | -
GTPtex: GTP transport via diffusion (extracellular to periplasm) | GTP [extracellular space] ⇌ GTP [periplasm] | several | - | k141_111_18 or k141_48_224 or k141_49_155 or k141_95_672 or k141_95_73 | -
H2O2tex: Hydrogen peroxide transport via diffusion (external) | Hydrogen peroxide [extracellular space] ⇌ Hydrogen peroxide [periplasm] | several | - | k141_111_18 or k141_48_224 or k141_49_155 or k141_95_672 or k141_95_73 (can also be spontaneous) | -
H2Otex: H2O transport via diffusion (extracellular to periplasm) | H2O [extracellular space] ⇌ H2O [periplasm] | several | - | k141_111_18 or k141_48_224 or k141_49_155 or k141_95_101 or k141_95_594 or k141_95_672 or k141_95_73 (can also be spontaneous) | -
H2Stex: H2s transport via diffusion (extracellular to periplasm) | Hydrogen sulfide [extracellular space] ⇌ Hydrogen sulfide [periplasm] | several | - | k141_111_18 or k141_48_224 or k141_49_155 or k141_95_672 or k141_95_73 | -
H2tex: Hydrogen transport via diffusion (extracellular to periplasm) | Hydrogen [extracellular space] ⇌ Hydrogen [periplasm] | several | - | k141_111_18 or k141_48_224 or k141_49_155 or k141_95_672 or k141_95_73 or (k141_46_49 and k141_95_579) | -
HCINNMtex: 3-hydroxycinnamic acid transport via diffusion (extracellular to periplasm) | 3-hydroxycinnamic acid [extracellular space] ⇌ 3-hydroxycinnamic acid [periplasm] | several | - | k141_111_18 or k141_48_224 or k141_49_155 or k141_95_672 or k141_95_73 | -
HG2tex: Mercury (Hg+2) transport via diffusion (extracellular to periplasm) | Mercury charged 2 [extracellular space] ⇌ Mercury charged 2 [periplasm] | several | - | k141_111_18 or k141_48_224 or k141_49_155 or k141_95_672 or k141_95_73 | -
HIStex: L-histidine transport via diffusion (extracellular to periplasm) | L-Histidine [extracellular space] ⇌ L-Histidine [periplasm] | several | - | k141_111_18 or k141_48_224 or k141_49_155 or k141_95_672 or k141_95_73 | -
HOMtex: L-homoserine transport via diffusion (extracellular to periplasm) | L-Homoserine [extracellular space] ⇌ L-Homoserine [periplasm] | several | - | k141_111_18 or k141_48_224 or k141_49_155 or k141_95_672 or k141_95_73 | -
HPPPNtex: 3-(3-hydroxyphenyl)propionate transport via diffusion (extracellular to periplasm) | 3-(3-hydroxy-phenyl)propionate [extracellular space] ⇌ 3-(3-hydroxy-phenyl)propionate [periplasm] | several | - | k141_111_18 or k141_48_224 or k141_49_155 or k141_95_672 or k141_95_73 | -
HXAtex: Hexanoate transport via diffusion (extracellular to periplasm) | Hexanoate (n-C6:0) [extracellular space] ⇌ Hexanoate (n-C6:0) [periplasm] | several | - | k141_111_18 or k141_48_224 or k141_49_155 or k141_95_672 or k141_95_73 | -
HYXNtex: Hypoxanthine transport via diffusion (extracellular to periplasm) | Hypoxanthine [extracellular space] ⇌ Hypoxanthine [periplasm] | several | - | k141_111_18 or k141_48_224 or k141_49_155 or k141_95_672 or k141_95_73 | -
Htex: Proton transport via diffusion (extracellular to periplasm) | H+ [extracellular space] ⇌ H+ [periplasm] | several | - | k141_111_18 or k141_48_224 or k141_49_155 or k141_95_672 or k141_95_73 | -
ICITtex: Citrate transport via diffusion extracellular to periplasm | Isocitrate [extracellular space] ⇌ Isocitrate [periplasm] | several | - | k141_111_18 or k141_48_224 or k141_95_672 or k141_95_73 | -
IDONtex: L-idonate transport via diffusion (extracellular to periplasm) | L-Idonate [extracellular space] ⇌ L-Idonate [periplasm] | several | - | k141_111_18 or k141_48_224 or k141_49_155 or k141_95_672 or k141_95_73 | -
ILEtex: L-isoleucine transport via diffusion (extracellular to periplasm) | L-Isoleucine [extracellular space] ⇌ L-Isoleucine [periplasm] | several | - | k141_111_18 or k141_48_224 or k141_49_155 or k141_95_672 or k141_95_73 | -
IMPtex: IMP transport via diffusion (extracellular to periplasm) | IMP [extracellular space] ⇌ IMP [periplasm] | several | - | k141_111_18 or k141_48_224 or k141_49_155 or k141_95_672 or k141_95_73 | -
INDOLEtex: Indole transport via diffusion (extracellular to periplasm) | Indole [extracellular space] ⇌ Indole [periplasm] | several | - | k141_111_18 or k141_48_224 or k141_49_155 or k141_95_672 or k141_95_73 | -
INSTtex: Inositol transport via diffusion (extracellular to periplasm) | Myo-Inositol [extracellular space] ⇌ Myo-Inositol [periplasm] | several | - | k141_111_18 or k141_48_224 or k141_49_155 or k141_95_672 or k141_95_73 | -
ISETACtex: Isethionate transport via diffusion (extracellular to periplasm) | Isethionic acid [extracellular space] ⇌ Isethionic acid [periplasm] | several | - | k141_111_18 or k141_48_224 or k141_49_155 or k141_95_672 or k141_95_73 | -
Ktex: Potassium transport via diffusion (extracellular to periplasm) | Potassium [extracellular space] ⇌ Potassium [periplasm] | several | - | k141_111_18 or k141_48_224 or k141_49_155 or k141_95_672 or k141_95_73 | -
LALADGLUtex: L-alanyl-D-glutamate transport via diffusion (extracellular to periplasm) | L-alanine-D-glutamate [extracellular space] ⇌ L-alanine-D-glutamate [periplasm] | several | - | k141_111_18 or k141_48_224 or k141_95_672 or k141_95_73 | -
LALALGLUtex: L-alanyl-L-glutamate transport via diffusion (extracellular to periplasm) | L-alanine-L-glutamate [extracellular space] ⇌ L-alanine-L-glutamate [periplasm] | several | - | k141_111_18 or k141_48_224 or k141_95_672 or k141_95_73 | -
LCTStex: Lactose transport via diffusion (extracellular to periplasm) | Lactose [extracellular space] ⇌ Lactose [periplasm] | several | - | k141_111_18 or k141_48_224 or k141_49_155 or k141_95_672 or k141_95_73 | -
LEUtex: L-leucine transport via diffusion (extracellular to periplasm) | L-Leucine [extracellular space] ⇌ L-Leucine [periplasm] | several | - | k141_111_18 or k141_48_224 or k141_49_155 or k141_95_672 or k141_95_73 | -
LIPOtex: Lipoate transport via diffusion (extracellular to periplasm) | Lipoate [extracellular space] ⇌ Lipoate [periplasm] | several | - | k141_111_18 or k141_48_224 or k141_95_672 or k141_95_73 | -
LYStex: L-lysine transport via diffusion (extracellular to periplasm) | L-Lysine [extracellular space] ⇌ L-Lysine [periplasm] | several | - | k141_111_18 or k141_48_224 or k141_49_155 or k141_95_672 or k141_95_73 | -
LYXtex: L-Lyxose transport via diffusion (extracellular to periplasm) | L-Lyxose [extracellular space] ⇌ L-Lyxose [periplasm] | several | - | k141_111_18 or k141_48_224 or k141_49_155 or k141_95_672 or k141_95_73 | -
L_LACtex: L-lactate transport via diffusion (extracellular to periplasm) | L-Lactate [extracellular space] ⇌ L-Lactate [periplasm] | several | - | k141_111_18 or k141_48_224 or k141_49_155 or k141_95_672 or k141_95_73 | -
MALDtex: D-Malate transport via diffusion (extracellular to periplasm) | D-Malate [extracellular space] ⇌ D-Malate [periplasm] | several | - | k141_111_18 or k141_48_224 or k141_49_155 or k141_95_672 or k141_95_73 | -
MALtex: Malate transport via diffusion (extracellular to periplasm) | L-Malate [extracellular space] ⇌ L-Malate [periplasm] | several | - | k141_111_18 or k141_48_224 or k141_49_155 or k141_95_672 or k141_95_73 | -
MAN6Ptex: Mannose 6-phosphate transport via diffusion (extracellular to periplasm) | D-Mannose 6-phosphate [extracellular space] ⇌ D-Mannose 6-phosphate [periplasm] | several | - | k141_111_18 or k141_48_224 or k141_49_155 or k141_95_672 or k141_95_73 | -
MANGLYCtex: 2-O-alpha-mannosyl-D-glycerate transport via diffusion (extracellular to periplasm) | 2(alpha-D-Mannosyl)-D-glycerate [extracellular space] ⇌ 2(alpha-D-Mannosyl)-D-glycerate [periplasm] | several | - | k141_111_18 or k141_48_224 or k141_49_155 or k141_95_672 or k141_95_73 | -
MANtex: D-mannose transport via diffusion (extracellular to periplasm) | D-Mannose [extracellular space] ⇌ D-Mannose [periplasm] | several | - | k141_111_18 or k141_48_224 or k141_49_155 or k141_95_672 or k141_95_73 | -
MELIBtex: Melibiose transport via diffusion (extracellular to periplasm) | Melibiose [extracellular space] ⇌ Melibiose [periplasm] | several | - | k141_111_18 or k141_48_224 or k141_49_155 or k141_95_672 or k141_95_73 | -
MEOHtex: Methanol transport via diffusion (extracellular to periplasm) | Methanol [extracellular space] ⇌ Methanol [periplasm] | several | - | k141_111_18 or k141_48_224 or k141_95_672 or k141_95_73 (can also be spontaneous) | -
METDtex: D-methionine transport via diffusion (extracellular to periplasm) | D-Methionine [extracellular space] ⇌ D-Methionine [periplasm] | several | - | k141_111_18 or k141_48_224 or k141_49_155 or k141_95_672 or k141_95_73 | -
METSOX1tex: L-methionine S-oxide diffusion (extracellular) | L-Methionine Sulfoxide [extracellular space] ⇌ L-Methionine Sulfoxide [periplasm] | several | - | k141_111_18 or k141_48_224 or k141_49_155 or k141_95_672 or k141_95_73 | -
METSOX2tex: L-methionine R-oxide diffusion (extracellular) | L-methionine-R-sulfoxide [extracellular space] ⇌ L-methionine-R-sulfoxide [periplasm] | several | - | k141_111_18 or k141_48_224 or k141_49_155 or k141_95_672 or k141_95_73 | -
METtex: L-methionine transport via diffusion (extracellular to periplasm) | L-Methionine [extracellular space] ⇌ L-Methionine [periplasm] | several | - | k141_111_18 or k141_48_224 or k141_49_155 or k141_95_672 or k141_95_73 | -
MG2tex: Magnesium (Mg+2) transport via diffusion (extracellular to periplasm) | Magnesium [extracellular space] ⇌ Magnesium [periplasm] | several | - | k141_111_18 or k141_48_224 or k141_49_155 or k141_95_672 or k141_95_73 | -
MMETtex: S-methyl-L-methionine transport via diffusion (extracellular to periplasm) | S-Methyl-L-methionine [extracellular space] ⇌ S-Methyl-L-methionine [periplasm] | several | - | k141_111_18 or k141_48_224 or k141_49_155 or k141_95_672 or k141_95_73 | -
MNLtex: Mannitol transport via diffusion (extracellular to periplasm) | D-Mannitol [extracellular space] ⇌ D-Mannitol [periplasm] | several | - | k141_111_18 or k141_48_224 or k141_49_155 or k141_95_672 or k141_95_73 | -
MNtex: Manganese (Mn+2) transport via diffusion (extracellular to periplasm) | Manganese [extracellular space] ⇌ Manganese [periplasm] | several | - | k141_111_18 or k141_48_224 or k141_49_155 or k141_95_672 or k141_95_73 | -
MOBDtex: Molybdate transport via diffusion (extracellular to periplasm) | Molybdate [extracellular space] ⇌ Molybdate [periplasm] | several | - | k141_111_18 or k141_48_224 or k141_49_155 or k141_95_672 or k141_95_73 | -
MSO3tex: Methanesulfonate transport via diffusion (extracellular to periplasm) | Methanesulfonate [extracellular space] ⇌ Methanesulfonate [periplasm] | several | - | k141_111_18 or k141_48_224 or k141_49_155 or k141_95_672 or k141_95_73 | -
N2Otex: Nitrious oxide transport via diffusion (extracellular to periplasm) | Nitrous oxide [extracellular space] ⇌ Nitrous oxide [periplasm] | several | - | k141_111_18 or k141_48_224 or k141_49_155 or k141_95_672 or k141_95_73 | -
NACtex: Nicotinic acid transport via diffusion (extracellular to periplasm) | Nicotinate [extracellular space] ⇌ Nicotinate [periplasm] | several | - | k141_111_18 or k141_48_224 or k141_49_155 or k141_95_672 or k141_95_73 | -
NAtex: Sodium transport via diffusion (extracellular to periplasm) | Sodium [extracellular space] ⇌ Sodium [periplasm] | several | - | k141_111_18 or k141_48_224 or k141_49_155 or k141_95_672 or k141_95_73 | -
NH4tex: Ammonia transport via diffusion (extracellular to periplasm) | Ammonium [extracellular space] ⇌ Ammonium [periplasm] | several | - | k141_111_18 or k141_48_224 or k141_49_155 or k141_95_672 or k141_95_73 (can also be spontaneous) | -
NI2tex: Nickel transport via diffusion (extracellular to periplasm) | Nickel [extracellular space] ⇌ Nickel [periplasm] | several | - | k141_111_18 or k141_48_224 or k141_49_155 or k141_95_672 or k141_95_73 | -
NMNtex: NMN transport via diffusion (extracellular to periplasm) | NMN [extracellular space] ⇌ NMN [periplasm] | several | - | k141_111_18 or k141_48_224 or k141_49_155 or k141_95_672 or k141_95_73 | -
NO2tex: Nitrite transport via diffusion (extracellular to periplasm) | Nitrite [extracellular space] ⇌ Nitrite [periplasm] | several | - | k141_111_18 or k141_48_224 or k141_49_155 or k141_95_672 or k141_95_73 | -
NO3tex: Nitrate transport via diffusion (extracellular to periplasm) | Nitrate [extracellular space] ⇌ Nitrate [periplasm] | several | - | k141_111_18 or k141_48_224 or k141_49_155 or k141_95_672 or k141_95_73 | -
NOtex: Nitric oxide transport via diffusion (extracellular to periplasm) | Nitric oxide [extracellular space] ⇌ Nitric oxide [periplasm] | several | - | k141_111_18 or k141_48_224 or k141_49_155 or k141_95_672 or k141_95_73 | -
O2Stex: Superoxide anion transport via diffusion (extracellular to periplasm) | Superoxide anion [extracellular space] ⇌ Superoxide anion [periplasm] | several | - | k141_111_18 or k141_48_224 or k141_49_155 or k141_95_672 or k141_95_73 | -
O2tex: Oxygen transport via diffusion (extracellular to periplasm) | O2 [extracellular space] ⇌ O2 [periplasm] | several | - | k141_111_18 or k141_48_224 or k141_49_155 or k141_95_672 or k141_95_73 (can also be spontaneous) | -
OAAtex: Oxaloacetate transport via diffusion extracellular to periplasm | Oxaloacetate [extracellular space] ⇌ Oxaloacetate [periplasm] | several | 5.3.2.2 | k141_111_18 or k141_48_224 or k141_95_672 or k141_95_73 | -
OCTAtex: Octanoate transport via diffusion (extracellular to periplasm) | Octanoate (n-C8:0) [extracellular space] ⇌ Octanoate (n-C8:0) [periplasm] | several | - | k141_111_18 or k141_48_224 or k141_49_155 or k141_95_672 or k141_95_73 | -
ORNtex: Ornithine transport via diffusion (extracellular to periplasm) | Ornithine [extracellular space] ⇌ Ornithine [periplasm] | several | - | k141_111_18 or k141_48_224 or k141_49_155 or k141_95_672 or k141_95_73 | -
OROTtex: Orotate transport via diffusion (extracellular to periplasm) | Orotate [extracellular space] ⇌ Orotate [periplasm] | several | - | k141_111_18 or k141_48_224 or k141_49_155 or k141_95_672 or k141_95_73 | -
PACALDtex: Phenethylacetaldehyde transport via diffusion (extracellular to periplasm) | Phenylacetaldehyde [extracellular space] ⇌ Phenylacetaldehyde [periplasm] | several | - | k141_111_18 or k141_48_224 or k141_49_155 or k141_95_672 or k141_95_73 | -
PEAMNtex: Phenethylamine transport via diffusion (extracellular to periplasm) | Phenethylamine [extracellular space] ⇌ Phenethylamine [periplasm] | several | - | k141_111_18 or k141_48_224 or k141_49_155 or k141_95_672 or k141_95_73 | -
PEPtex: Phosphoenolpyruvate transport via diffusion extracellular to periplasm | Phosphoenolpyruvate [extracellular space] ⇌ Phosphoenolpyruvate [periplasm] | several | - | k141_111_18 or k141_48_224 or k141_95_672 or k141_95_73 | -
PHEtex: L-phenylalanine transport via diffusion (extracellular to periplasm) | L-Phenylalanine [extracellular space] ⇌ L-Phenylalanine [periplasm] | several | - | k141_111_18 or k141_48_224 or k141_49_155 or k141_95_672 or k141_95_73 | -
PItex: Phosphate transport via diffusion (extracellular to periplasm) | Phosphate [extracellular space] ⇌ Phosphate [periplasm] | several | - | k141_111_18 or k141_48_224 or k141_49_155 or k141_95_672 or k141_95_73 | -
PNTOtex: Pantothenate transport via diffusion (extracellular to periplasm) | (R)-Pantothenate [extracellular space] ⇌ (R)-Pantothenate [periplasm] | several | - | k141_111_18 or k141_48_224 or k141_49_155 or k141_95_672 or k141_95_73 | -
PPALtex: Propanal transport via diffusion (extracellular to periplasm) | Propanal [extracellular space] ⇌ Propanal [periplasm] | several | - | k141_111_18 or k141_48_224 or k141_49_155 or k141_95_672 or k141_95_73 | -
PPAtex: Propionate transport via diffusion | Propionate (n-C3:0) [extracellular space] ⇌ Propionate (n-C3:0) [periplasm] | several | - | k141_111_18 or k141_48_224 or k141_49_155 or k141_95_672 or k141_95_73 | -
PPPNtex: 3-phenylpropionate transport via diffusion (extracellular to periplasm) | Phenylpropanoate [extracellular space] ⇌ Phenylpropanoate [periplasm] | several | - | k141_111_18 or k141_48_224 or k141_49_155 or k141_95_672 or k141_95_73 | -
PPTtex: Phosphonate transport via diffusion (extracellular to periplasm) | Phosphonate [extracellular space] ⇌ Phosphonate [periplasm] | several | - | k141_111_18 or k141_48_224 or k141_49_155 or k141_95_672 or k141_95_73 | -
PROGLYtex: L-Prolinylglycine transport via diffusion (extracellular to periplasm) | L-Prolinylglycine [extracellular space] ⇌ L-Prolinylglycine [periplasm] | several | - | k141_111_18 or k141_48_224 or k141_49_155 or k141_95_672 or k141_95_73 | -
PROtex: L-proline transport via diffusion (extracellular to periplasm) | L-Proline [extracellular space] ⇌ L-Proline [periplasm] | several | - | k141_111_18 or k141_48_224 or k141_49_155 or k141_95_672 or k141_95_73 | -
PSERtex: Phospho-L-serine transport via diffusion (extracellular to periplasm) | O-Phospho-L-serine [extracellular space] ⇌ O-Phospho-L-serine [periplasm] | several | - | k141_111_18 or k141_48_224 or k141_49_155 or k141_95_672 or k141_95_73 | -
PSURItex: Pseudouridine transport via diffusion (extracellular to periplasm) | Pseudouridine [extracellular space] ⇌ Pseudouridine [periplasm] | several | - | k141_111_18 or k141_48_224 or k141_95_672 or k141_95_73 | -
PTRCtex: Putrescine transport via diffusion (extracellular to periplasm) | Putrescine [extracellular space] ⇌ Putrescine [periplasm] | several | - | k141_111_18 or k141_48_224 or k141_49_155 or k141_95_672 or k141_95_73 | -
PYDAMtex: Pyridoxamine transport via diffusion (extracellular) | Pyridoxamine [extracellular space] ⇌ Pyridoxamine [periplasm] | several | - | k141_111_18 or k141_48_224 or k141_95_672 or k141_95_73 | -
PYDXNtex: Pyridoxine transport via diffusion (extracellular) | Pyridoxine [extracellular space] ⇌ Pyridoxine [periplasm] | several | - | k141_111_18 or k141_48_224 or k141_95_672 or k141_95_73 | -
PYDXtex: Pyridoxal transport via diffusion (extracellular) | Pyridoxal [extracellular space] ⇌ Pyridoxal [periplasm] | several | - | k141_111_18 or k141_48_224 or k141_95_672 or k141_95_73 | -
PYRtex: Pyruvate transport via diffusion (extracellular to periplasm) | Pyruvate [extracellular space] ⇌ Pyruvate [periplasm] | several | - | k141_111_18 or k141_48_224 or k141_49_155 or k141_95_672 or k141_95_73 | -
QUIN2tex: Quinate transport via diffusion (extracellular to periplasm) | Quinate [extracellular space] ⇌ Quinate [periplasm] | several | - | k141_111_18 or k141_48_224 or k141_95_672 or k141_95_73 | -
R5Ptex: Ribose 5-phosphate transport via diffusion (extracellular to periplasm) | Alpha-D-Ribose 5-phosphate [extracellular space] ⇌ Alpha-D-Ribose 5-phosphate [periplasm] | several | - | k141_111_18 or k141_48_224 or k141_49_155 or k141_95_672 or k141_95_73 | -
RAFFtex: Raffinose transport transport via diffusion extracellular to periplasm | Raffinose [extracellular space] ⇌ Raffinose [periplasm] | several | - | k141_111_18 or k141_48_224 or k141_95_672 or k141_95_73 | -
RIBtex: Ribose transport via diffusion (extracellular to periplasm) | D-Ribose [extracellular space] ⇌ D-Ribose [periplasm] | several | - | k141_111_18 or k141_48_224 or k141_49_155 or k141_95_672 or k141_95_73 | -
RMNtex: L-rhamnose transport via diffusion (extracellular to periplasm) | L-Rhamnose [extracellular space] ⇌ L-Rhamnose [periplasm] | several | - | k141_111_18 or k141_48_224 or k141_49_155 or k141_95_672 or k141_95_73 | -
SALCHSXtex: Salmochelin SX via diffusion extracellular to periplasm | Salmochelin-SX [extracellular space] ⇌ Salmochelin-SX [periplasm] | several | - | k141_111_18 or k141_48_224 or k141_95_672 or k141_95_73 | -
SBTtex: D-sorbitol transport via diffusion (extracellular to periplasm) | D-Sorbitol [extracellular space] ⇌ D-Sorbitol [periplasm] | several | - | k141_111_18 or k141_48_224 or k141_49_155 or k141_95_672 or k141_95_73 | -
SELtex: Selenate transport via diffusion (extracellular to periplasm) | Selenate [extracellular space] ⇌ Selenate [periplasm] | several | - | k141_111_18 or k141_48_224 or k141_95_672 or k141_95_73 | -
SERtex: L-serine transport via diffusion (extracellular to periplasm) | L-Serine [extracellular space] ⇌ L-Serine [periplasm] | several | - | k141_111_18 or k141_48_224 or k141_49_155 or k141_95_672 or k141_95_73 | -
SKMtex: Shikimate transport via diffusion (extracellular to periplasm) | Shikimate [extracellular space] ⇌ Shikimate [periplasm] | several | - | k141_111_18 or k141_48_224 or k141_49_155 or k141_95_672 or k141_95_73 | -
SLNTtex: Selenite transport via diffusion (extracellular to periplasm) | Selenite [extracellular space] ⇌ Selenite [periplasm] | several | - | k141_111_18 or k141_48_224 or k141_95_672 or k141_95_73 | -
SO3tex: Sulfite transport via diffusion (extracellular to periplasm) | Sulfite [extracellular space] ⇌ Sulfite [periplasm] | several | - | k141_111_18 or k141_48_224 or k141_49_155 or k141_95_672 or k141_95_73 | -
SO4tex: Sulfate transport via diffusion (extracellular to periplasm) | Sulfate [extracellular space] ⇌ Sulfate [periplasm] | several | - | k141_111_18 or k141_48_224 or k141_49_155 or k141_95_672 or k141_95_73 | -
SPMDtex: Spermidine transport via diffusion (extracellular to periplasm) | Spermidine [extracellular space] ⇌ Spermidine [periplasm] | several | - | k141_111_18 or k141_48_224 or k141_49_155 or k141_95_672 or k141_95_73 | -
SUCCtex: Succinate transport via diffusion (extracellular to periplasm) | Succinate [extracellular space] ⇌ Succinate [periplasm] | several | - | k141_111_18 or k141_48_224 or k141_49_155 or k141_95_672 or k141_95_73 | -
SUCRtex: Sucrose transport transport via diffusion (extracellular to periplasm) | Sucrose [extracellular space] ⇌ Sucrose [periplasm] | several | - | k141_111_18 or k141_48_224 or k141_84_139 or k141_95_672 or k141_95_73 | -
SUCtpp: Sucrose transport via permease | Sucrose [periplasm] → Sucrose [cytosol] | several | - | k141_48_149 | -
SULFACtex: Sulfoaceate transport via diffusion (extracellular to periplasm) | Sulfoacetate [extracellular space] ⇌ Sulfoacetate [periplasm] | several | - | k141_111_18 or k141_48_224 or k141_49_155 or k141_95_672 or k141_95_73 | -
TAGtex: D Tagatose transport via diffusion extracellular to periplasm | D-Tagatose [extracellular space] ⇌ D-Tagatose [periplasm] | several | - | k141_111_18 or k141_48_224 or k141_95_672 or k141_95_73 | -
TARTRDtex: D-tartrate transport via diffusion (extracellular to periplasm) | D-tartrate [extracellular space] ⇌ D-tartrate [periplasm] | several | - | k141_111_18 or k141_48_224 or k141_95_672 or k141_95_73 | -
TARTRtex: Tartrate transport via diffusion (extracellular to periplasm) | L-tartrate [extracellular space] ⇌ L-tartrate [periplasm] | several | - | k141_111_18 or k141_48_224 or k141_49_155 or k141_95_672 or k141_95_73 | -
TAURtex: Taurine transport via diffusion (extracellular to periplasm) | Taurine [extracellular space] ⇌ Taurine [periplasm] | several | - | k141_111_18 or k141_48_224 or k141_49_155 or k141_95_672 or k141_95_73 | -
TCYNTtex: Thiocyanate transport via diffusion (extracellular to periplasm) | Thiocyanate [extracellular space] ⇌ Thiocyanate [periplasm] | several | - | k141_111_18 or k141_48_224 or k141_49_155 or k141_95_672 or k141_95_73 | -
TETtex: Tetrathionate transport via diffusion extracellular to periplasm | Tetrathionate [extracellular space] ⇌ Tetrathionate [periplasm] | several | - | k141_111_18 or k141_48_224 or k141_95_672 or k141_95_73 | -
THMDtex: Thymidine transport via diffusion (extracellular to periplasm) | Thymidine [extracellular space] ⇌ Thymidine [periplasm] | several | - | k141_111_18 or k141_48_224 or k141_49_155 or k141_95_672 or k141_95_73 | -
THMtex: Thiamine transport via diffusion (extracellular to periplasm) | Thiamin [extracellular space] ⇌ Thiamin [periplasm] | several | - | k141_111_18 or k141_48_224 or k141_49_155 or k141_95_672 or k141_95_73 | -
THRPtex: Phospho-L-threonine transport via diffusion (extracellular to periplasm) | L-Threonine O-3-phosphate [extracellular space] ⇌ L-Threonine O-3-phosphate [periplasm] | several | - | k141_111_18 or k141_48_224 or k141_49_155 or k141_95_672 or k141_95_73 | -
THRtex: L-threonine transport via diffusion (extracellular to periplasm) | L-Threonine [extracellular space] ⇌ L-Threonine [periplasm] | several | - | k141_111_18 or k141_48_224 or k141_49_155 or k141_95_672 or k141_95_73 | -
THYMtex: Thymine transport via diffusion (extracellular to periplasm) | Thymine [extracellular space] ⇌ Thymine [periplasm] | several | - | k141_111_18 or k141_48_224 or k141_49_155 or k141_95_672 or k141_95_73 | -
TMAOtex: Trimethylamine N-oxide transport via diffusion (extracellular to periplasm) | Trimethylamine N-oxide [extracellular space] ⇌ Trimethylamine N-oxide [periplasm] | several | - | k141_111_18 or k141_48_224 or k141_49_155 or k141_95_672 or k141_95_73 | -
TMAtex: Trimethylamine transport via diffusion (extracellular to periplasm) | Trimethylamine [extracellular space] ⇌ Trimethylamine [periplasm] | several | - | k141_111_18 or k141_48_224 or k141_49_155 or k141_95_672 or k141_95_73 | -
TREtex: Trehalose transport via diffusion (extracellular to periplasm) | Trehalose [extracellular space] ⇌ Trehalose [periplasm] | several | - | k141_111_18 or k141_48_224 or k141_49_155 or k141_95_672 or k141_95_73 | -
TRPtex: L-tryptophan transport via diffusion (extracellular to periplasm) | L-Tryptophan [extracellular space] ⇌ L-Tryptophan [periplasm] | several | - | k141_111_18 or k141_48_224 or k141_49_155 or k141_95_672 or k141_95_73 | -
TSULtex: Thiosulfate transport via diffusion (extracellular to periplasm) | Thiosulfate [extracellular space] ⇌ Thiosulfate [periplasm] | several | - | k141_111_18 or k141_48_224 or k141_49_155 or k141_95_672 or k141_95_73 | -
TTRCYCtex: Tetracycline transport via diffusion (extracellular to periplasm) | Tetracycline [extracellular space] ⇌ Tetracycline [periplasm] | several | - | k141_111_18 or k141_48_224 or k141_95_672 or k141_95_73 | -
TYMtex: Tyramine transport via diffusion (extracellular to periplasm) | Tyramine [extracellular space] ⇌ Tyramine [periplasm] | several | - | k141_111_18 or k141_48_224 or k141_49_155 or k141_95_672 or k141_95_73 | -
TYRPtex: Phopho-L-tyrosine transport via diffusion (extracellular to periplasm) | Phosphotyrosine [extracellular space] ⇌ Phosphotyrosine [periplasm] | several | - | k141_111_18 or k141_48_224 or k141_49_155 or k141_95_672 or k141_95_73 | -
TYRtex: L-tyrosine transport via diffusion (extracellular to periplasm) | L-Tyrosine [extracellular space] ⇌ L-Tyrosine [periplasm] | several | - | k141_111_18 or k141_48_224 or k141_49_155 or k141_95_672 or k141_95_73 | -
UACGAMtex: UDP-N-acetyl-D-glucosamine transport via diffusion (extracellular to periplasm) | UDP-N-acetyl-D-glucosamine [extracellular space] ⇌ UDP-N-acetyl-D-glucosamine [periplasm] | several | - | k141_111_18 or k141_48_224 or k141_49_155 or k141_95_672 or k141_95_73 | -
UDPACGALtex: UDP-N-acetyl-D-galactosamine transport via diffusion (extracellular to periplasm) | UDP-N-acetyl-D-galactosamine [extracellular space] ⇌ UDP-N-acetyl-D-galactosamine [periplasm] | several | - | k141_111_18 or k141_48_224 or k141_49_155 or k141_95_672 or k141_95_73 | -
UDPGALtex: UDPgalactose transport via diffusion (extracellular to periplasm) | UDPgalactose [extracellular space] ⇌ UDPgalactose [periplasm] | several | - | k141_111_18 or k141_48_224 or k141_49_155 or k141_95_672 or k141_95_73 | -
UDPGLCURtex: UDP-D-glucuronate transport via diffusion (extracellular to periplasm) | UDP-D-glucuronate [extracellular space] ⇌ UDP-D-glucuronate [periplasm] | several | - | k141_111_18 or k141_48_224 or k141_49_155 or k141_95_672 or k141_95_73 | -
UDPGtex: UDPglucose transport via diffusion (extracellular to periplasm) | UDPglucose [extracellular space] ⇌ UDPglucose [periplasm] | several | - | k141_111_18 or k141_48_224 or k141_49_155 or k141_95_672 or k141_95_73 | -
UMPtex: UMP transport via diffusion (extracellular to periplasm) | UMP [extracellular space] ⇌ UMP [periplasm] | several | - | k141_111_18 or k141_48_224 or k141_49_155 or k141_95_672 or k141_95_73 | -
URATEtex: Uric acid transport | Urate [extracellular space] ⇌ Urate [periplasm] | several | - | k141_111_18 or k141_48_224 or k141_95_672 or k141_95_73 | -
URAtex: Uracil transport via diffusion (extracellular to periplasm) | Uracil [extracellular space] ⇌ Uracil [periplasm] | several | - | k141_111_18 or k141_48_224 or k141_49_155 or k141_95_672 or k141_95_73 | -
UREAtex: Urea transport via diffusion (extracellular to periplasm) | Urea [extracellular space] ⇌ Urea [periplasm] | several | - | k141_111_18 or k141_48_224 or k141_49_155 or k141_95_672 or k141_95_73 | -
VALtex: L-valine transport via diffusion (extracellular to periplasm) | L-Valine [extracellular space] ⇌ L-Valine [periplasm] | several | - | k141_111_18 or k141_48_224 or k141_49_155 or k141_95_672 or k141_95_73 | -
XANtex: Xanthine transport via diffusion (extracellular to periplasm) | Xanthine [extracellular space] ⇌ Xanthine [periplasm] | several | - | k141_111_18 or k141_48_224 or k141_49_155 or k141_95_672 or k141_95_73 | -
XMPtex: XMP transport via diffusion (extracellular to periplasm) | Xanthosine 5'-phosphate [extracellular space] ⇌ Xanthosine 5'-phosphate [periplasm] | several | - | k141_111_18 or k141_48_224 or k141_49_155 or k141_95_672 or k141_95_73 | -
XTSNtex: Xanthosine transport via diffusion (extracellular to periplasm) | Xanthosine [extracellular space] ⇌ Xanthosine [periplasm] | several | - | k141_111_18 or k141_48_224 or k141_49_155 or k141_95_672 or k141_95_73 | -
XYLUtex: L-xylulose transport via diffusion (extracellular to periplasm) | L-Xylulose [extracellular space] ⇌ L-Xylulose [periplasm] | several | - | k141_111_18 or k141_48_224 or k141_49_155 or k141_95_672 or k141_95_73 | -
XYLtex: D-xylose transport via diffusion (extracellular to periplasm) | D-Xylose [extracellular space] ⇌ D-Xylose [periplasm] | several | - | k141_111_18 or k141_48_224 or k141_49_155 or k141_95_672 or k141_95_73 | -
Zn2tex: Zinc (Zn+2) transport via diffusion (extracellular to periplasm) | Zinc [extracellular space] ⇌ Zinc [periplasm] | several | - | k141_111_18 or k141_48_224 or k141_49_155 or k141_95_672 or k141_95_73 | -